AGORA2 Escherichia coli DEC8B: Ascorbate and aldarate metabolism
Organism: Escherichia coli DEC8B
8 reactions and 11 genes.

- 2-Dehydro-3-deoxy-L-pentonate -> 2,5-Dioxopentanoate + Water in the cytosol. 2-Dehydro-3-deoxy-L-arabinonate hydro-lyase (EC 4.2.1.43), encoded by ECDEC8B_RS00005 or WP_001044796.1.
- L-ascorbate-6-phosphate + Water -> 3-keto-L-gulonate-6-phosphate + proton in the cytosol. L-ascorbate 6-phosphate lactonase (EC 3.1.1.-), encoded by ECDEC8B_RS01840.
- D-Galactarate -> 5-Dehydro-4-deoxy-D-glucarate + Water in the cytosol. galactarate dehydratase (EC 4.2.1.42), encoded by ECDEC8B_RS07505 or (ECDEC8B_RS03660 or WP_001226587.1).
- 5-Dehydro-4-deoxy-D-glucarate -> 2-Hydroxy-3-oxopropanoate + Pyruvate in the cytosol. 5-dehydro-4-deoxyglucarate aldolase (EC 4.1.2.20), encoded by ECDEC8B_RS07490.
- 2-Hydroxy-3-oxopropanoate + Pyruvate <-> 2-Dehydro-3-deoxy-D-glucarate in the cytosol. 2-dehydro-3-deoxyglucarate aldolase (EC 4.1.2.20), encoded by ECDEC8B_RS07490.
- D-glucarate(2-) -> 5-Dehydro-4-deoxy-D-glucarate + Water in the cytosol. glucarate dehydratase (EC 4.2.1.40), encoded by ECDEC8B_RS08670 or WP_000098237.1 or WP_000211771.1.
- D-glucarate(2-) -> 2-Dehydro-3-deoxy-D-glucarate + Water in the cytosol. D-glucarate hydro-lyase (EC 4.2.1.40), encoded by ECDEC8B_RS08670 or WP_000211771.1 or WP_000098237.1.
- L-gulono-1,4-lactone + Water <-> L-gulonate + proton in the cytosol. L-Gulono-1,4-lactone lactonohydrolase, encoded by WP_000635545.1.

Genes: ECDEC8B_RS00005, WP_001044796.1, ECDEC8B_RS07490, ECDEC8B_RS01840, ECDEC8B_RS07505, ECDEC8B_RS03660, WP_001226587.1, ECDEC8B_RS08670, WP_000098237.1, WP_000211771.1, WP_000635545.1